A KEGG organism pathway
Organism: Bradyrhizobium sp. SK17 (Prokaryotes > Bacteria > Alphaproteobacteria > Bradyrhizobium) (part 10 of 10)
Projected from a reference pathway through KEGG orthologs, so not all of it need apply to this organism.

[Further reactions]
  MurAc(oyl-L-Ala-D-gamma-Glu-L-Lys-D-Ala-D-Ala)-diphospho-undecaprenol <=> Undecaprenyl-diphospho-N-acetylmuramoyl-(N-acetylglucosamine)-L-alanyl-gamma-D-glutamyl-L-lysyl-D-alanyl-D-alanine. MurAc(oyl-L-Ala-D-gamma-Glu-L-Lys-D-Ala-D-Ala)-diphospho-undecaprenol + UDP-N-acetyl-alpha-D-glucosamine <=> Undecaprenyl-diphospho-N-acetylmuramoyl-(N-acetylglucosamine)-L-alanyl-gamma-D-glutamyl-L-lysyl-D-alanyl-D-alanine + UDP (R05662, EC 2.4.1.227). Catalysed by UDP-N-acetylglucosamine--N-acetylmuramyl-(pentapeptide) pyrophosphoryl-undecaprenol N-acetylglucosamine transferase: murG.
  XTP <=> Xanthosine 5'-phosphate. XTP + H2O <=> Xanthosine 5'-phosphate + Diphosphate (R02720, EC 3.6.1.66). Catalysed by XTP/dITP diphosphohydrolase: rdgB.
  5-Hydroxyindoleacetaldehyde <=> Serotonin. Serotonin + H2O + Oxygen <=> 5-Hydroxyindoleacetaldehyde + Ammonia + Hydrogen peroxide (R02908, EC 1.4.3.4). Catalysed by monoamine oxidase: CWS35_04205, CWS35_06710, CWS35_15105.
  Pantetheine <=> Pantetheine 4'-phosphate. ATP + Pantetheine <=> ADP + Pantetheine 4'-phosphate (R02971, EC 2.7.1.33). Catalysed by type I pantothenate kinase: CWS35_06080, CWS35_29740.
  Vinylacetyl-CoA <=> Crotonoyl-CoA (R03031, EC 5.3.3.3). Catalysed by 4-hydroxybutyryl-CoA dehydratase / vinylacetyl-CoA-Delta-isomerase: CWS35_16070, CWS35_35405.
  UDP-N-acetylmuramoyl-L-alanine <=> UDP-N-acetylmuramate. ATP + UDP-N-acetylmuramate + L-Alanine <=> ADP + Orthophosphate + UDP-N-acetylmuramoyl-L-alanine (R03193, EC 6.3.2.8). Catalysed by UDP-N-acetylmuramate--alanine ligase: CWS35_33575.
  4-Trimethylammoniobutanal <=> 4-Trimethylammoniobutanoate. 4-Trimethylammoniobutanal + NAD+ + H2O <=> 4-Trimethylammoniobutanoate + NADH + H+ (R03283, EC 1.2.1.3). Catalysed by aldehyde dehydrogenase (NAD+): CWS35_00735, CWS35_17270, CWS35_17355, CWS35_29170.
  3-Hydroxyphenylacetate <=> 3,4-Dihydroxyphenylacetate. 3-Hydroxyphenylacetate + Oxygen + NADH + H+ <=> 3,4-Dihydroxyphenylacetate + NAD+ + H2O (R03299, EC 1.14.14.9). Catalysed by 4-hydroxyphenylacetate 3-monooxygenase: CWS35_28620.
  2-Carboxy-2,5-dihydro-5-oxofuran-2-acetate <=> 3-Carboxy-cis,cis-muconate (R03307, EC 5.5.1.2). Catalysed by 3-carboxy-cis,cis-muconate cycloisomerase: pcaB (CWS35_03455), CWS35_30350, CWS35_38430.
  3-Carboxy-cis,cis-muconate <=> 3,4-Dihydroxybenzoate. 3,4-Dihydroxybenzoate + Oxygen <=> 3-Carboxy-cis,cis-muconate (R01631, EC 1.13.11.3). Catalysed by protocatechuate 3,4-dioxygenase, alpha subunit: pcaG (CWS35_04595), pcaG (CWS35_38420); protocatechuate 3,4-dioxygenase, beta subunit: pcaH (CWS35_04600), pcaH (CWS35_38415).
  (R)-3-(4-Hydroxyphenyl)lactate <=> 3-(4-Hydroxyphenyl)pyruvate. (R)-3-(4-Hydroxyphenyl)lactate + NAD+ <=> 3-(4-Hydroxyphenyl)pyruvate + NADH + H+ (R03337, EC 1.1.1.237). Catalysed by hydroxycarboxylate dehydrogenase B: CWS35_18135.
  (R)-3-(4-Hydroxyphenyl)lactate <=> 3-(4-Hydroxyphenyl)pyruvate. (R)-3-(4-Hydroxyphenyl)lactate + NADP+ <=> 3-(4-Hydroxyphenyl)pyruvate + NADPH + H+ (R03339, EC 1.1.1.237). Catalysed by hydroxycarboxylate dehydrogenase B: CWS35_18135.
  2-Carboxy-2,5-dihydro-5-oxofuran-2-acetate <=> 2-Oxo-2,3-dihydrofuran-5-acetate. 2-Carboxy-2,5-dihydro-5-oxofuran-2-acetate <=> 2-Oxo-2,3-dihydrofuran-5-acetate + CO2 (R03470, EC 4.1.1.44). Catalysed by 4-carboxymuconolactone decarboxylase: CWS35_01395, CWS35_03460, CWS35_04770, CWS35_09140, CWS35_17330, CWS35_20835, CWS35_30360.
  2',3'-Cyclic AMP <=> 3'-AMP. 2',3'-Cyclic AMP + H2O <=> 3'-AMP (R03537, EC 3.1.4.16). Catalysed by 2',3'-cyclic-nucleotide 2'-phosphodiesterase: CWS35_11335.
  3'-AMP <=> Adenosine. 3'-AMP + H2O <=> Adenosine + Orthophosphate (R01562, EC 3.1.3.6). Catalysed by 5'/3'-nucleotidase: CWS35_23770.
  2',3'-Cyclic UMP <=> 3'-UMP. 2',3'-Cyclic UMP + H2O <=> 3'-UMP (R03538, EC 3.1.4.16). Catalysed by 2',3'-cyclic-nucleotide 2'-phosphodiesterase: CWS35_11335.
  3'-UMP <=> Uridine. 3'-UMP + H2O <=> Uridine + Orthophosphate (R01877, EC 3.1.3.6). Catalysed by 5'/3'-nucleotidase: CWS35_23770.
  Cyanate <=> Carbamate. Cyanate + H+ + HCO3- <=> CO2 + Carbamate (R03546, EC 4.2.1.104). Catalysed by cyanate lyase: cynS (CWS35_30675).
  Carbamate <=> Carbamoyl phosphate. ATP + Carbamate <=> ADP + Carbamoyl phosphate (R01395, EC 6.3.5.5). Catalysed by carbamoyl-phosphate synthase large subunit: CWS35_36815; carbamoyl-phosphate synthase small subunit: CWS35_36790.
  L-Selenocysteine <=> L-Alanine + Hydrogen selenide. L-Selenocysteine + Reduced acceptor <=> Hydrogen selenide + L-Alanine + Acceptor (R03599, EC 4.4.1.16). Catalysed by cysteine desulfurase / selenocysteine lyase: CWS35_23245.
  Glutaminyl-tRNA <=> L-Glutamine. ATP + L-Glutamine + tRNA(Gln) <=> AMP + Diphosphate + Glutaminyl-tRNA (R03652, EC 6.1.1.18). Catalysed by glutaminyl-tRNA synthetase: CWS35_25805.
  Aminoacetone <=> Methylglyoxal. Aminoacetone + H2O + Oxygen <=> Methylglyoxal + Ammonia + Hydrogen peroxide (R02529, EC 1.4.3.21, 1.4.3.4). Catalysed by monoamine oxidase: CWS35_04205, CWS35_06710, CWS35_15105; primary-amine oxidase: CWS35_19965, tynA.
  Phylloquinone <=> Phylloquinol. Phylloquinone + NADH + H+ <=> Phylloquinol + NAD+ (R03816, EC 1.6.5.2). Catalysed by NAD(P)H dehydrogenase (quinone): CWS35_14905; NAD(P)H dehydrogenase (quinone): CWS35_00455, CWS35_07395, CWS35_15780.
  Glutaminyl-tRNA <=> L-Glutamyl-tRNA(Gln). Glutaminyl-tRNA + L-Glutamate + Orthophosphate + ADP <=> L-Glutamyl-tRNA(Gln) + L-Glutamine + ATP + H2O (R03905, EC 6.3.5.7). Catalysed by aspartyl-tRNA(Asn)/glutamyl-tRNA(Gln) amidotransferase subunit A: CWS35_03325, CWS35_18050, gatA (CWS35_27000), CWS35_30020, CWS35_32020; aspartyl-tRNA(Asn)/glutamyl-tRNA(Gln) amidotransferase subunit B: gatB (CWS35_26985); aspartyl-tRNA(Asn)/glutamyl-tRNA(Gln) amidotransferase subunit C: CWS35_27010.
  2',3'-Cyclic CMP <=> 3'-CMP. 2',3'-Cyclic CMP + H2O <=> 3'-CMP (R03929, EC 3.1.4.16). Catalysed by 2',3'-cyclic-nucleotide 2'-phosphodiesterase: CWS35_11335.
  3'-CMP <=> Cytidine. 3'-CMP + H2O <=> Cytidine + Orthophosphate (R02370, EC 3.1.3.6). Catalysed by 5'/3'-nucleotidase: CWS35_23770.
  Chloranil <=> Tetrachlorohydroquinone. Tetrachlorohydroquinone + NAD+ <=> Chloranil + NADH + H+ (R11585, EC 1.1.1.404). Catalysed by tetrachlorobenzoquinone reductase: CWS35_19805.
  2-Hydroxyglutarate <=> 2-Hydroxyglutaryl-CoA. Acetyl-CoA + 2-Hydroxyglutarate <=> Acetate + 2-Hydroxyglutaryl-CoA (R04000, EC 2.8.3.12). Catalysed by glutaconate CoA-transferase, subunit A: CWS35_20130.
  3-Hydroxyisovaleryl-CoA <=> 3-Methylcrotonyl-CoA. 3-Hydroxyisovaleryl-CoA <=> 3-Methylcrotonyl-CoA + H2O (R04137, EC 4.2.1.17). Catalysed by enoyl-CoA hydratase: CWS35_18440; 3-hydroxyacyl-CoA dehydrogenase / enoyl-CoA hydratase / 3-hydroxybutyryl-CoA epimerase: CWS35_02520, CWS35_14015, CWS35_24950.
  (2S,3S)-3-Hydroxy-2-methylbutanoyl-CoA <=> 2-Methylacetoacetyl-CoA. (2S,3S)-3-Hydroxy-2-methylbutanoyl-CoA + NAD+ <=> 2-Methylacetoacetyl-CoA + NADH + H+ (R04203, EC 1.1.1.35). Catalysed by 3-hydroxyacyl-CoA dehydrogenase / enoyl-CoA hydratase / 3-hydroxybutyryl-CoA epimerase: CWS35_02520, CWS35_14015, CWS35_24950.
  (2S,3S)-3-Hydroxy-2-methylbutanoyl-CoA <=> 2-Methylbut-2-enoyl-CoA. (2S,3S)-3-Hydroxy-2-methylbutanoyl-CoA <=> 2-Methylbut-2-enoyl-CoA + H2O (R04204, EC 4.2.1.17). Catalysed by enoyl-CoA hydratase: CWS35_18440; 3-hydroxyacyl-CoA dehydrogenase / enoyl-CoA hydratase / 3-hydroxybutyryl-CoA epimerase: CWS35_02520, CWS35_14015, CWS35_24950.
  2-Methylbut-2-enoyl-CoA <=> (S)-2-Methylbutanoyl-CoA. (S)-2-Methylbutanoyl-CoA + Acceptor <=> 2-Methylbut-2-enoyl-CoA + Reduced acceptor (R03172, EC 1.3.8.7). Catalysed by acyl-CoA dehydrogenase: CWS35_00130, CWS35_03900, CWS35_08585, CWS35_08845, CWS35_17045, CWS35_17935, CWS35_17975, CWS35_20430, CWS35_24855, CWS35_24975, CWS35_24980, CWS35_27875, CWS35_28275, CWS35_35350, CWS35_35550.
  2-Pyrone-4,6-dicarboxylate <=> (1E)-4-Oxobut-1-ene-1,2,4-tricarboxylate. 2-Pyrone-4,6-dicarboxylate + H2O <=> (1E)-4-Oxobut-1-ene-1,2,4-tricarboxylate (R04277, EC 3.1.1.57). Catalysed by 2-pyrone-4,6-dicarboxylate lactonase: CWS35_38395.
  O-1-Alk-1-enyl-2-acyl-sn-glycero-3-phosphoethanolamine <=> 1-Alkenyl-2-acylglycerol. O-1-Alk-1-enyl-2-acyl-sn-glycero-3-phosphoethanolamine + H2O <=> 1-Alkenyl-2-acylglycerol + Ethanolamine phosphate (R07381, EC 3.1.4.3). Catalysed by phospholipase C: CWS35_21390.
  4-Carboxy-4-hydroxy-2-oxoadipate <=> (1E)-4-Oxobut-1-ene-1,2,4-tricarboxylate. 4-Carboxy-4-hydroxy-2-oxoadipate <=> (1E)-4-Oxobut-1-ene-1,2,4-tricarboxylate + H2O (R04478, EC 4.2.1.83). Catalysed by 4-oxalmesaconate hydratase: CWS35_13530.
  3-(3-Hydroxyphenyl)propanoic acid <=> 3-(2,3-Dihydroxyphenyl)propanoate. 3-(3-Hydroxyphenyl)propanoic acid + Oxygen + NADH + H+ <=> 3-(2,3-Dihydroxyphenyl)propanoate + H2O + NAD+ (R06786, EC 1.14.13.127). Catalysed by 3-(3-hydroxy-phenyl)propionate hydroxylase: CWS35_07725, CWS35_13745, CWS35_22410.
  Phenylpropanoate <=> cis-3-(Carboxy-ethyl)-3,5-cyclo-hexadiene-1,2-diol. Phenylpropanoate + Oxygen + NADH + H+ <=> cis-3-(Carboxy-ethyl)-3,5-cyclo-hexadiene-1,2-diol + NAD+ (R06782, EC 1.14.12.19). Catalysed by 3-phenylpropionate/trans-cinnamate dioxygenase ferredoxin reductase component: CWS35_17410.
  5-Hydroxyindoleacetaldehyde <=> 5-Hydroxyindoleacetate. 5-Hydroxyindoleacetaldehyde + NAD+ + H2O <=> 5-Hydroxyindoleacetate + H+ + NADH (R04903, EC 1.2.1.3). Catalysed by aldehyde dehydrogenase (NAD+): CWS35_00735, CWS35_17270, CWS35_17355, CWS35_29170.
  5-Hydroxykynurenamine <=> 4,6-Dihydroxyquinoline. 5-Hydroxykynurenamine + H2O + Oxygen <=> 4,6-Dihydroxyquinoline + Ammonia + Hydrogen peroxide + H2O (R04908, EC 1.4.3.4). Catalysed by monoamine oxidase: CWS35_04205, CWS35_06710, CWS35_15105.
  L-Selenocystathionine <=> Selenohomocysteine. L-Selenocystathionine + H2O <=> Selenohomocysteine + Ammonia + Pyruvate (R04941, EC 4.4.1.13). Catalysed by cysteine-S-conjugate beta-lyase: metC.
  Selenohomocysteine <=> L-Selenomethionine. Selenohomocysteine + 5-Methyltetrahydropteroyltri-L-glutamate <=> L-Selenomethionine + Tetrahydropteroyltri-L-glutamate (R09365, EC 2.1.1.13, 2.1.1.14). Catalysed by 5-methyltetrahydrofolate--homocysteine methyltransferase: CWS35_02340; 5-methyltetrahydropteroyltriglutamate--homocysteine methyltransferase: CWS35_13415, CWS35_30050.
  L-Selenomethionine <=> Methaneselenol. L-Selenomethionine + H2O <=> Methaneselenol + Ammonia + 2-Oxobutanoate (R04770, EC 4.4.1.11). Catalysed by methionine-gamma-lyase: CWS35_22870.
  L-Selenomethionine <=> Selenomethionyl-tRNA(Met). ATP + L-Selenomethionine + tRNA(Met) <=> AMP + Diphosphate + Selenomethionyl-tRNA(Met) (R04773, EC 6.1.1.10). Catalysed by methionyl-tRNA synthetase: CWS35_01790, CWS35_24755.
  2',3'-Cyclic GMP <=> Guanosine 3'-phosphate. 2',3'-Cyclic GMP + H2O <=> Guanosine 3'-phosphate (R05135, EC 3.1.4.16). Catalysed by 2',3'-cyclic-nucleotide 2'-phosphodiesterase: CWS35_11335.
  Guanosine 3'-phosphate <=> Guanosine. Guanosine 3'-phosphate + H2O <=> Guanosine + Orthophosphate (R02148, EC 3.1.3.6). Catalysed by 5'/3'-nucleotidase: CWS35_23770.
  Ethanol <=> Acetaldehyde. Ethanol + 2 Ferricytochrome c <=> 2 Ferrocytochrome c + Acetaldehyde + 2 H+ (R05198, EC 1.1.2.8). Catalysed by alcohol dehydrogenase (cytochrome c): CWS35_20345, CWS35_32740, CWS35_36570.
  trans-3-Chloroacrylic acid <=> trans-3-Chloroallyl aldehyde. trans-3-Chloroallyl aldehyde + H2O <=> trans-3-Chloroacrylic acid + 2 H+ (R05237, EC 1.2.1.3). Catalysed by aldehyde dehydrogenase (NAD+): CWS35_00735, CWS35_17270, CWS35_17355, CWS35_29170.
  trans-3-Chloroallyl aldehyde <=> trans-3-Chloro-2-propene-1-ol. trans-3-Chloro-2-propene-1-ol + NAD+ <=> trans-3-Chloroallyl aldehyde + NADH + H+ (R05233, EC 1.1.1.1). Catalysed by S-(hydroxymethyl)glutathione dehydrogenase / alcohol dehydrogenase: CWS35_03220, CWS35_16200, CWS35_19250, CWS35_32585; alcohol dehydrogenase, propanol-preferring: CWS35_22285.
  trans-3-Chloro-2-propene-1-ol <=> trans-1,3-Dichloropropene. trans-1,3-Dichloropropene + H2O <=> trans-3-Chloro-2-propene-1-ol + Hydrochloric acid (R05367, EC 3.8.1.5). Catalysed by haloalkane dehalogenase: CWS35_28240.
  cis-3-Chloroacrylic acid <=> cis-3-Chloroallyl aldehyde. cis-3-Chloroallyl aldehyde + H2O <=> cis-3-Chloroacrylic acid + 2 H+ (R05238, EC 1.2.1.3). Catalysed by aldehyde dehydrogenase (NAD+): CWS35_00735, CWS35_17270, CWS35_17355, CWS35_29170.
  cis-3-Chloroallyl aldehyde <=> cis-3-Chloro-2-propene-1-ol. cis-3-Chloro-2-propene-1-ol + NAD+ <=> cis-3-Chloroallyl aldehyde + NADH + H+ (R05234, EC 1.1.1.1). Catalysed by S-(hydroxymethyl)glutathione dehydrogenase / alcohol dehydrogenase: CWS35_03220, CWS35_16200, CWS35_19250, CWS35_32585; alcohol dehydrogenase, propanol-preferring: CWS35_22285.
  cis-3-Chloro-2-propene-1-ol <=> cis-1,3-Dichloropropene. cis-1,3-Dichloropropene + H2O <=> cis-3-Chloro-2-propene-1-ol + Hydrochloric acid (R05368, EC 3.8.1.5). Catalysed by haloalkane dehalogenase: CWS35_28240.
  Chloroacetic acid <=> Chloroacetaldehyde. Chloroacetaldehyde + NAD+ + H2O <=> Chloroacetic acid + NADH + H+ (R05286, EC 1.2.1.3). Catalysed by aldehyde dehydrogenase (NAD+): CWS35_00735, CWS35_17270, CWS35_17355, CWS35_29170.
  Chloroacetaldehyde <=> 2-Chloroethanol. 2-Chloroethanol + 2 Ferricytochrome c <=> Chloroacetaldehyde + 2 Ferrocytochrome c + 2 H+ (R05285, EC 1.1.2.8). Catalysed by alcohol dehydrogenase (cytochrome c): CWS35_20345, CWS35_32740, CWS35_36570.
  2-Chloroethanol <=> 1,2-Dichloroethane. 1,2-Dichloroethane + H2O <=> 2-Chloroethanol + Hydrochloric acid (R05284, EC 3.8.1.5). Catalysed by haloalkane dehalogenase: CWS35_28240.
  Chloroacetaldehyde <=> 2-Chloroethanol. 2-Chloroethanol + 2 Ferricytochrome cL <=> Chloroacetaldehyde + 2 Ferrocytochrome cL + 2 H+ (R09128, EC 1.1.2.7). Catalysed by methanol dehydrogenase (cytochrome c) subunit 1: CWS35_16220; methanol dehydrogenase (cytochrome c) subunit 2: CWS35_16235.
  Chloroacetic acid <=> Glycolate. Chloroacetic acid + H2O <=> Glycolate + Hydrochloric acid (R05287, EC 3.8.1.2, 3.8.1.3). Catalysed by 2-haloacid dehalogenase: CWS35_00425, CWS35_02740, CWS35_10610, CWS35_23390; haloacetate dehalogenase: CWS35_00125.
  Adipyl-CoA <=> 5-Carboxy-2-pentenoyl-CoA. Adipyl-CoA + FAD <=> 5-Carboxy-2-pentenoyl-CoA + FADH2 (R06943, EC 1.3.99.-). Catalysed by acyl-CoA dehydrogenase: CWS35_11865.
  2-Chloromaleylacetate <=> 2-Maleylacetate. 2-Chloromaleylacetate + NADH <=> 2-Maleylacetate + NAD+ + Cl- (R05355, EC 1.3.1.32). Catalysed by maleylacetate reductase: CWS35_08925, CWS35_35590, CWS35_35895, CWS35_38385.
  Fluorene <=> Fluoren-9-ol. Fluorene + Oxygen + NADH + H+ <=> Fluoren-9-ol + NAD+ + H2O (R05422, EC 1.14.12.12, 1.14.12.-). Catalysed by naphthalene 1,2-dioxygenase ferredoxin component: CWS35_34855.
  4-Chlorophenol <=> 4-Chlorocatechol. 4-Chlorophenol + Oxygen + NADPH + H+ <=> 4-Chlorocatechol + NADP+ + H2O (R05441, EC 1.14.13.20). Catalysed by 2,4-dichlorophenol 6-monooxygenase: CWS35_17625.
  4-Chlorocatechol <=> 5-Chloro-2-hydroxymuconic semialdehyde. 4-Chlorocatechol + Oxygen <=> 5-Chloro-2-hydroxymuconic semialdehyde (R05406, EC 1.13.11.2). Catalysed by catechol 2,3-dioxygenase: CWS35_09135.
  1-Carboxybiuret <=> Urea-1,3-dicarboxylate. 1-Carboxybiuret + H2O <=> Urea-1,3-dicarboxylate + Ammonia (R12333, EC 3.5.1.131). Catalysed by 1-carboxybiuret hydrolase: CWS35_10030.
  Biuret <=> Urea-1-carboxylate. Biuret + H2O <=> Urea-1-carboxylate + Ammonia (R05563, EC 3.5.1.84). Catalysed by biuret amidohydrolase: CWS35_16620.
  D-Galactarate <=> 5-Dehydro-4-deoxy-D-glucarate. D-Galactarate <=> 5-Dehydro-4-deoxy-D-glucarate + H2O (R05608, EC 4.2.1.42). Catalysed by galactarate dehydratase: garD (CWS35_13620).
  Cobalt-precorrin 3 <=> Cobalt-precorrin 4. Cobalt-precorrin 3 + S-Adenosyl-L-methionine <=> Cobalt-precorrin 4 + S-Adenosyl-L-homocysteine (R05809, EC 2.1.1.131). Catalysed by precorrin-3B C17-methyltransferase / cobalt-factor III methyltransferase: cobJ.
  L-Allothreonine <=> Glycine. L-Allothreonine <=> Glycine + Acetaldehyde (R06171, EC 4.1.2.48). Catalysed by threonine aldolase: CWS35_30505.
  (R,R)-Tartaric acid <=> 2-Hydroxy-3-oxosuccinate. (R,R)-Tartaric acid + NAD+ <=> 2-Hydroxy-3-oxosuccinate + NADH + H+ (R06180, EC 1.1.1.93). Catalysed by tartrate dehydrogenase/decarboxylase / D-malate dehydrogenase: CWS35_11540, CWS35_17815.
  4'-Hydroxyacetophenone <=> 4-Hydroxyphenyl acetate. 4'-Hydroxyacetophenone + NADPH + H+ + Oxygen <=> 4-Hydroxyphenyl acetate + NADP+ + H2O (R06892, EC 1.14.13.84). Catalysed by 4-hydroxyacetophenone monooxygenase: CWS35_32470.
  Anthracene <=> Anthracene-cis-1,2-dihydrodiol. Anthracene + Oxygen + NADH + H+ <=> Anthracene-cis-1,2-dihydrodiol + NAD+ (R07704, EC 1.14.12.12). Catalysed by naphthalene 1,2-dioxygenase ferredoxin component: CWS35_34855.
  2-Fluorobenzoate <=> 2-Fluorocyclohexadiene-cis,cis-1,2-diol-1-carboxylate. 2-Fluorobenzoate + NADH + H+ + Oxygen <=> 2-Fluorocyclohexadiene-cis,cis-1,2-diol-1-carboxylate + NAD+ (R08100, EC 1.14.12.10). Catalysed by benzoate/toluate 1,2-dioxygenase subunit alpha: CWS35_34845; benzoate/toluate 1,2-dioxygenase subunit beta: CWS35_34850.
  3-Fluorobenzoate <=> 5-Fluorocyclohexadiene-cis,cis-1,2-diol-1-carboxylate. 3-Fluorobenzoate + NADH + H+ + Oxygen <=> 5-Fluorocyclohexadiene-cis,cis-1,2-diol-1-carboxylate + NAD+ (R08109, EC 1.14.12.10). Catalysed by benzoate/toluate 1,2-dioxygenase subunit alpha: CWS35_34845; benzoate/toluate 1,2-dioxygenase subunit beta: CWS35_34850.
  4-Fluorocatechol <=> 3-Fluoro-cis,cis-muconate. 4-Fluorocatechol + Oxygen <=> 3-Fluoro-cis,cis-muconate (R08115, EC 1.13.11.1). Catalysed by catechol 1,2-dioxygenase: CWS35_15755, CWS35_28635, CWS35_36390.
  3-Fluoro-cis,cis-muconate <=> 4-Fluoromuconolactone (R08116, EC 5.5.1.1). Catalysed by muconate cycloisomerase: CWS35_28640.
  4-Fluorobenzoate <=> 4-Fluorocyclohexadiene-cis,cis-1,2-diol-1-carboxylate. 4-Fluorobenzoate + NADH + H+ + Oxygen <=> 4-Fluorocyclohexadiene-cis,cis-1,2-diol-1-carboxylate + NAD+ (R08110, EC 1.14.12.10). Catalysed by benzoate/toluate 1,2-dioxygenase subunit alpha: CWS35_34845; benzoate/toluate 1,2-dioxygenase subunit beta: CWS35_34850.
  Ethanol <=> Acetaldehyde. Ethanol + 2 Ferricytochrome cL <=> Acetaldehyde + 2 Ferrocytochrome cL + 2 H+ (R09127, EC 1.1.2.7). Catalysed by methanol dehydrogenase (cytochrome c) subunit 1: CWS35_16220; methanol dehydrogenase (cytochrome c) subunit 2: CWS35_16235.
  Linamarin <=> Acetone cyanohydrin. Linamarin + H2O <=> Acetone cyanohydrin + beta-D-Glucose (R10040, EC 3.2.1.21). Catalysed by beta-glucosidase: CWS35_35585.
  Biotin sulfoxide <=> Biotin. Biotin sulfoxide + NADPH + H+ <=> Biotin + NADP+ + H2O (R10127, EC 1.-.-.-). Catalysed by biotin/methionine sulfoxide reductase: CWS35_35950.
  Nitroalkane <=> Nitrite. Nitroalkane + H2O + Oxygen <=> Aldehyde + Nitrite + Hydrogen peroxide (R10388, EC 1.7.3.1). Catalysed by nitroalkane oxidase: CWS35_13395.
  Nitroalkane <=> Nitrite. Nitroalkane + H2O + Oxygen <=> Ketone + Nitrite + Hydrogen peroxide (R10389, EC 1.7.3.1). Catalysed by nitroalkane oxidase: CWS35_13395.
  2-Dehydro-3-deoxy-L-fuconate <=> 2,4-Diketo-3-deoxy-L-fuconate. 2-Dehydro-3-deoxy-L-fuconate + NAD+ <=> 2,4-Diketo-3-deoxy-L-fuconate + NADH + H+ (R10690, EC 1.1.1.434). Catalysed by 2-dehydro-3-deoxy-L-fuconate 4-dehydrogenase: CWS35_27945.
  (S)-2-Aminobutanoate <=> 2-Oxobutanoate. (S)-2-Aminobutanoate + 2-Oxoglutarate <=> 2-Oxobutanoate + L-Glutamate (R10991, EC 2.6.1.42). Catalysed by branched-chain amino acid aminotransferase: CWS35_36960.
  gamma-L-Glutamyl-L-2-aminobutyrate <=> Ophthalmate. ATP + gamma-L-Glutamyl-L-2-aminobutyrate + Glycine <=> ADP + Orthophosphate + Ophthalmate (R10994, EC 6.3.2.3). Catalysed by glutathione synthase: CWS35_06045.
  H. pylori KDO2-lipid IVA <=> Stearoyl-KDO2-lipid IVA. Octadecanoyl-[acyl-carrier protein] + H. pylori KDO2-lipid IVA <=> Stearoyl-KDO2-lipid IVA + Acyl-carrier protein (R12193, EC 2.3.1.-). Catalysed by Kdo2-lipid IVA lauroyltransferase/acyltransferase: CWS35_28185.
  Daidzin <=> Daidzein. Daidzin + H2O <=> Daidzein + beta-D-Glucose (R13051, EC 3.2.1.21). Catalysed by beta-glucosidase: CWS35_35585.
  Triuret <=> 1-Carboxybiuret. Triuret + H2O <=> 1-Carboxybiuret + Ammonia (R13636, EC 3.5.2.-). Catalysed by triuret hydrolase: CWS35_16665.
  Acyl-[acyl-carrier protein] + Malonyl-[acyl-carrier protein] <=> 3-Oxoacyl-[acyl-carrier protein] + CO2 + Acyl-carrier protein (R02768, EC 2.3.1.179, 2.3.1.41). Catalysed by 3-oxoacyl-[acyl-carrier-protein] synthase I: CWS35_05450; 3-oxoacyl-[acyl-carrier-protein] synthase II: fabF, CWS35_28175, CWS35_28180.
  1,3,4,6-Tetrachloro-1,4-cyclohexadiene + H2O <=> 2,4,5-Trichloro-2,5-cyclohexadiene-1-ol + Hydrochloric acid (R05369, EC 3.8.1.5). Catalysed by haloalkane dehalogenase: CWS35_28240.
  2,4,5-Trichloro-2,5-cyclohexadiene-1-ol + H2O <=> 2,5-Dichloro-2,5-cyclohexadiene-1,4-diol + Hydrochloric acid (R05370, EC 3.8.1.5). Catalysed by haloalkane dehalogenase: CWS35_28240.
  Magnesium protoporphyrin monomethyl ester + S-Adenosyl-L-methionine + H2O <=> 13(1)-Hydroxy-magnesium-protoporphyrin IX 13-monomethyl ester + 5'-Deoxyadenosine + L-Methionine (R06268, EC 1.21.98.3). Catalysed by anaerobic magnesium-protoporphyrin IX monomethyl ester cyclase: bchE (CWS35_05020).
  13(1)-Hydroxy-magnesium-protoporphyrin IX 13-monomethyl ester + S-Adenosyl-L-methionine <=> 13(1)-Oxo-magnesium-protoporphyrin IX 13-monomethyl ester + 5'-Deoxyadenosine + L-Methionine (R06269, EC 1.21.98.3). Catalysed by anaerobic magnesium-protoporphyrin IX monomethyl ester cyclase: bchE.
  13(1)-Oxo-magnesium-protoporphyrin IX 13-monomethyl ester + S-Adenosyl-L-methionine <=> Divinylprotochlorophyllide + 5'-Deoxyadenosine + L-Methionine (R06270, EC 1.21.98.3). Catalysed by anaerobic magnesium-protoporphyrin IX monomethyl ester cyclase: bchE.

[Other genes on the map]
  CWS35_14390: cytochrome C [K00410]
  petA (CWS35_00680): ubiquinol-cytochrome c reductase iron-sulfur subunit [K00411; EC 7.1.1.8]
  petA (CWS35_14385): ubiquinol-cytochrome c reductase iron-sulfur subunit [K00411; EC 7.1.1.8]
  CWS35_35030: cytochrome bd-I oxidase subunit CydX [K00424; EC 7.1.1.7]
  CWS35_00805: acyl-CoA desaturase [K00507; EC 1.14.19.1]
  CWS35_10345: F0F1 ATP synthase subunit A [K02108]
  CWS35_10330: ATP F0F1 synthase subunit B [K02109]
  CWS35_10335: F0F1 ATP synthase subunit B' [K02109]
  CWS35_10340: ATP F0F1 synthase subunit C [K02110]
  CWS35_07225: F0F1 ATP synthase subunit alpha [K02111; EC 7.1.2.2, 7.2.2.1]
  atpD (CWS35_07235): F0F1 ATP synthase subunit beta [K02112; EC 7.1.2.2, 7.2.2.1]
  CWS35_07220: F0F1 ATP synthase subunit delta [K02113]
  atpC (CWS35_07240): F0F1 ATP synthase subunit epsilon [K02114]
  CWS35_07230: F0F1 ATP synthase subunit gamma [K02115]
  CWS35_02425: cytochrome c oxidase assembly protein [K02258]
  ctaD (CWS35_02440): cytochrome c oxidase subunit I [K02274; EC 7.1.1.9]
  coxB (CWS35_02445): cytochrome c oxidase subunit II [K02275; EC 7.1.1.9]
  CWS35_02420: cytochrome c oxidase subunit 3 [K02276; EC 7.1.1.9]
  cyoC (CWS35_03980): cytochrome o ubiquinol oxidase subunit III [K02299]
  cyoD (CWS35_03985): cytochrome o ubiquinol oxidase subunit IV [K02300]
  CWS35_29165: ribose ABC transporter [K02431; EC 5.1.3.29]
  CWS35_33615: penicillin-binding protein [K03587; EC 3.4.16.4]
  CWS35_04490: monofunctional biosynthetic peptidoglycan transglycosylase [K03814; EC 2.4.99.28]
  CWS35_13720: Rieske (2Fe-2S) protein [K03862; EC 1.14.13.82]
  CWS35_13730: oxidoreductase [K03863]
  CWS35_10090: FAD-dependent oxidoreductase [K03885; EC 1.6.5.9]
  CWS35_04680: penicillin-binding protein [K05366; EC 2.4.99.28, 3.4.16.4]
  CWS35_18670: penicillin-binding protein [K05366; EC 2.4.99.28, 3.4.16.4]
  CWS35_23105: penicillin-binding protein 1A [K05366; EC 2.4.99.28, 3.4.16.4]
  CWS35_28080: penicillin-binding protein 1A [K05366; EC 2.4.99.28, 3.4.16.4]
  pbpC (CWS35_25435): penicillin-binding protein 1C [K05367; EC 2.4.99.28]
  CWS35_21525: peptidase M15 [K07258; EC 3.4.16.4]
  CWS35_24740: D-alanyl-D-alanine carboxypeptidase [K07258; EC 3.4.16.4]
  CWS35_00035: cytochrome C [K08738]
  CWS35_00390: cytochrome c family protein [K08738]
  CWS35_02315: cytochrome c family protein [K08738]
  CWS35_03955: cytochrome C [K08738]
  CWS35_37100: cytochrome C [K08738]
  moxJ (CWS35_16225): methanol oxidation system protein MoxJ [K16254]
  moxG (CWS35_16230): cytochrome c(L), periplasmic [K16255]
  CWS35_16250: nonribosomal peptide synthetase MxaA [K16256]
  CWS35_16255: VWA domain-containing protein [K16257]
  CWS35_16260: MxaK protein [K16258]
  CWS35_16265: VWA domain-containing protein [K16259]
  CWS35_16270: MxaD protein [K16260]
  lldD (CWS35_12540): alpha-hydroxy-acid oxidizing protein [K29125; EC 1.1.5.15]
  CWS35_12765: alpha-hydroxy-acid oxidizing enzyme [K29125; EC 1.1.5.15]
  CWS35_17470: alpha-hydroxy-acid oxidizing enzyme [K29125; EC 1.1.5.15]

This pathway is Metabolic pathways - Bradyrhizobium sp. SK17.
KEGG pathway brk01100

[Modules complete in this genome]
  Valine/isoleucine biosynthesis, pyruvate => valine / 2-oxobutanoate => isoleucine (M00019)
  Serine biosynthesis, glycerate-3P => serine (M00020)
  Cysteine biosynthesis, serine => cysteine (M00021)
  Shikimate pathway, phosphoenolpyruvate + erythrose-4P => chorismate (M00022)
  Tryptophan biosynthesis, chorismate => tryptophan (M00023)
  Tetrahydrofolate biosynthesis, GTP => THF (M00126)
  Histidine biosynthesis, PRPP => histidine (M00026)
  Ornithine biosynthesis, glutamate => ornithine (M00028)
  De novo purine biosynthesis, PRPP + glutamine => IMP (M00048)
  Adenine ribonucleotide biosynthesis, IMP => ADP,ATP (M00049)
  Guanine ribonucleotide biosynthesis, IMP => GDP,GTP (M00050)
  Pyrimidine ribonucleotide biosynthesis, UMP => UDP/UTP,CDP/CTP (M00052)
  Polyamine biosynthesis, arginine => ornithine => putrescine (M00134)
  Deoxyribonucleotide biosynthesis, ADP/GDP/CDP/UDP => dATP/dGTP/dCTP/dUTP (M00053)
  beta-Oxidation, acyl-CoA synthesis (M00086)
  Cytochrome bd ubiquinol oxidase (M00153)
  NADH:quinone oxidoreductase, prokaryotes (M00144)
  Succinate dehydrogenase, prokaryotes (M00149)
  Citrate cycle, first carbon oxidation, oxaloacetate => 2-oxoglutarate (M00010)
  Citrate cycle, second carbon oxidation, 2-oxoglutarate => oxaloacetate (M00011)
  Glyoxylate cycle (M00012)
  Glycolysis, core module involving three-carbon compounds (M00002)
  Gluconeogenesis, oxaloacetate => fructose-6P (M00003)
  Pentose phosphate pathway (Pentose phosphate cycle) (M00004)
  PRPP biosynthesis, ribose-5P => PRPP (M00005)
  Pentose phosphate pathway, oxidative phase, glucose-6P => ribulose-5P (M00006)
  NAD biosynthesis, aspartate => quinolinate => NAD (M00115)
  Pentose phosphate pathway, non-oxidative phase, fructose-6P => ribose-5P (M00007)
  Citrate cycle (TCA cycle, Krebs cycle) (M00009)
  Proline biosynthesis, glutamate => proline (M00015)
  Lysine biosynthesis, succinyl-DAP pathway, aspartate => lysine (M00016)
  Threonine biosynthesis, aspartate => homoserine => threonine (M00018)
  Coenzyme A biosynthesis, pantothenate => CoA (M00120)
  Cobalamin biosynthesis, cobyrinate a,c-diamide => cobalamin (M00122)
  Biotin biosynthesis, pimeloyl-ACP/CoA => biotin (M00123)
  Propanoyl-CoA metabolism, propanoyl-CoA => succinyl-CoA (M00741)
  Cytochrome bc1 complex respiratory unit (M00151)
  Cytochrome c oxidase, prokaryotes (M00155)
  UDP-Glc biosynthesis, Glc => UDP-Glc (M00549)
  Glycine cleavage system (M00621)
  Cytochrome o ubiquinol oxidase (M00417)
  Assimilatory nitrate reduction, nitrate => ammonia (M00531)
  Sulfur oxidation, SOX system, thiosulfate => sulfate (M00595)
  Trehalose biosynthesis, D-glucose-1P => trehalose (M00565)
  Catechol ortho-cleavage, catechol => 3-oxoadipate (M00568)
  Isoleucine biosynthesis, threonine => 2-oxobutanoate => isoleucine (M00570)
  F-type ATPase, prokaryotes and chloroplasts (M00157)
  Leucine biosynthesis, 2-oxoisovalerate => 2-oxoisocaproate (M00432)
  Fatty acid biosynthesis, initiation (M00082)
  Fatty acid biosynthesis, elongation (M00083)
  CAM (Crassulacean acid metabolism), dark (M00168)
  Pyruvate oxidation, pyruvate => acetyl-CoA (M00307)
  beta-Oxidation (M00087)
  Phosphatidylcholine (PC) biosynthesis, PE => PC (M00091)
  Phosphatidylethanolamine (PE) biosynthesis, PA => PS => PE (M00093)
  Reductive pentose phosphate cycle (Calvin cycle) (M00165)
  CAM (Crassulacean acid metabolism), light (M00169)
  Arginine biosynthesis, ornithine => arginine (M00844)
  dTDP-L-Rha biosynthesis, Glc-1P => dTDP-L-Rha (M00793)
  Glycogen biosynthesis, glucose-1P => glycogen/starch (M00854)
  Lipoic acid biosynthesis, plants and bacteria, octanoyl-ACP => dihydrolipoyl-E2/H (M00881)
  Molybdenum cofactor biosynthesis, GTP => molybdenum cofactor (M00880)
  Pyrimidine deoxyribonucleotide biosynthesis, UDP => dTTP (M00938)
  Proline degradation, proline => glutamate (M00970)
  Cobalamin biosynthesis, aerobic, uroporphyrinogen III => precorrin 2 => cobyrinate a,c-diamide (M00925)
  Adenine ribonucleotide degradation, AMP => Urate (M00958)
  GDP-L-Fuc biosynthesis, GDP-Man => GDP-L-Fuc (M01016)
  PreQ1 biosynthesis, GTP => 7-Aminomethyl-7-deazaguanine (M00988)
  UDP-Xyl/L-Ara biosynthesis, UDP-Glc => UDP-Xyl => UDP-L-Ala (M00997)
  UDP-GlcA/GalA biosynthesis, UDP-Glc => UDP-GlcA => UDP-GalA (M00999)
  UDP-ManNAc3NAcA biosynthesis, UDP-GlcNAc => UDP-ManNAc3NAcA (M01035)
  GDP-Man biosynthesis, Fru-6P => GDP-Man (M01000)

[Related pathways]
  Glycolysis / Gluconeogenesis; Citrate cycle (TCA cycle); Pentose phosphate pathway; Pentose and glucuronate interconversions; Fructose and mannose metabolism; Galactose metabolism; Ascorbate and aldarate metabolism; Fatty acid biosynthesis; Fatty acid degradation; Secondary bile acid biosynthesis; Ubiquinone and other terpenoid-quinone biosynthesis; Oxidative phosphorylation; Arginine biosynthesis; Purine metabolism; Pyrimidine metabolism; Alanine, aspartate and glutamate metabolism; Glycine, serine and threonine metabolism; Monobactam biosynthesis; Cysteine and methionine metabolism; Valine, leucine and isoleucine degradation; Valine, leucine and isoleucine biosynthesis; Lysine biosynthesis; Lysine degradation; Arginine and proline metabolism; Carbapenem biosynthesis; Histidine metabolism; Tyrosine metabolism; Phenylalanine metabolism; Chlorocyclohexane and chlorobenzene degradation; Benzoate degradation; Fluorobenzoate degradation; Tryptophan metabolism; Phenylalanine, tyrosine and tryptophan biosynthesis; Novobiocin biosynthesis; Phenazine biosynthesis; beta-Alanine metabolism; Taurine and hypotaurine metabolism; Phosphonate and phosphinate metabolism; Selenocompound metabolism; Cyanoamino acid metabolism; D-Amino acid metabolism; Glutathione metabolism; Starch and sucrose metabolism; Other types of O-glycan biosynthesis; Mannose type O-glycan biosynthesis; Amino sugar and nucleotide sugar metabolism; Streptomycin biosynthesis; Polyketide sugar unit biosynthesis; Acarbose and validamycin biosynthesis; Lipopolysaccharide biosynthesis; O-Antigen nucleotide sugar biosynthesis; Exopolysaccharide biosynthesis; Peptidoglycan biosynthesis; Teichoic acid biosynthesis; Glycerolipid metabolism; Inositol phosphate metabolism; Glycerophospholipid metabolism; Pyruvate metabolism; Dioxin degradation; Xylene degradation; Toluene degradation; Polycyclic aromatic hydrocarbon degradation; Chloroalkane and chloroalkene degradation; Naphthalene degradation; Aminobenzoate degradation; Glyoxylate and dicarboxylate metabolism; Nitrotoluene degradation; Propanoate metabolism; Ethylbenzene degradation; Styrene degradation; Butanoate metabolism; C5-Branched dibasic acid metabolism; One carbon pool by folate; Methane metabolism; Carbon fixation by Calvin cycle; Other carbon fixation pathways; Thiamine metabolism; Riboflavin metabolism; Vitamin B6 metabolism; Nicotinate and nicotinamide metabolism; Pantothenate and CoA biosynthesis; Biotin metabolism; Lipoic acid metabolism; Folate biosynthesis; Atrazine degradation; Porphyrin metabolism; Terpenoid backbone biosynthesis; Limonene degradation; Carotenoid biosynthesis; Pinene, camphor and geraniol degradation; Sesquiterpenoid and triterpenoid biosynthesis; Nitrogen metabolism; Sulfur metabolism; Caprolactam degradation; Degradation of flavonoids; Biosynthesis of various plant secondary metabolites; Biosynthesis of unsaturated fatty acids; Biosynthesis of siderophore group nonribosomal peptides; Biosynthesis of enediyne antibiotics
